One subsystem of No description (dengxiao01/model_contorl), a genome-scale metabolic model of Bradyrhizobium diazoefficiens USDA 110: 4 reactions and 4 genes.
The model file names no subsystems; reactions are grouped by the subsystem or pathway that their identifiers have in BiGG, VMH, KEGG or MetaCyc, so a group may be only a fragment of its pathway.

1. mnxr146574, EC 5.3.1.1
   D-glyceraldehyde 3-phosphate <=> dihydroxyacetone phosphate  (generic compartment 1)
   Genes: tpiA;bll4807

2. mnxr147046, EC 3.1.3.11
   beta-D-fructose 1,6-bisphosphate + H2O <=> beta-D-fructose 6-phosphate + phosphate  (generic compartment 1)
   Genes: fbp;blr2581

3. mnxr191159, EC 2.7.2.10, 2.7.2.3
   (2R)-3-phospho-glyceroyl phosphate + ADP <=> ATP + (2R)-3-phosphoglycerate  (generic compartment 1)
   Genes: pgk;bll1522

4. mnxr97932, EC 4.2.1.11
   (2R)-2-phosphoglycerate <=> phosphoenolpyruvate + H2O  (generic compartment 1)
   Genes: eno;bll4794

Genes: tpiA;bll4807, fbp;blr2581, pgk;bll1522, eno;bll4794

Subsystem: Glycolysis / Gluconeogenesis